AGORA 1.03 Clostridium beijerinckii NCIMB 8052: Glycerophospholipid metabolism (part 2 of 2)
Organism: Clostridium beijerinckii NCIMB 8052
187 reactions and 32 genes.

- proton + Phosphatidylserine (14-methyl-hexadecanoyl, anteiso-C17) → carbon dioxide + Phosphatidylethanolamine (14-methyl-hexadecanoyl, anteiso-C17) in the cytosol. anteisoheptadecanoyl-phosphatidylserine decarboxylase, encoded by g.689.peg.428.
- Water + 1,2-dianteisoheptadecanoyl-sn-glycerol 3-phosphate (14-methyl-hexadecanoyl, anteiso-C17) → 1,2-Dianteisoheptadecanoyl-sn-glycerol + hydrogenphosphate in the cytosol. anteisoheptadecanoyl-phosphatidic acid phosphatase, no gene assigned.
- 1,2-Dianteisoheptadecanoyl-sn-glycerol + UDPglucose ⇌ proton + Monoglucosyl-1,2 dianteisoheptadecanoylglycerol + UDP in the cytosol. anteisoheptadecanoyl-UDP-glucosyltransferase (monoglucosyl), encoded by unknown gene.
- Monoglucosyl-1,2 dianteisoheptadecanoylglycerol + UDPglucose ⇌ Diglucosyl-1,2 dianteisoheptadecanoylglycerol + proton + UDP in the cytosol. anteisoheptadecanoyl-UDP-glucosyltransferase (diglucosyl), encoded by unknown gene.
- 1,2-Dianteisoheptadecanoyl-sn-glycerol + ATP → ADP + proton + 1,2-dianteisoheptadecanoyl-sn-glycerol 3-phosphate (14-methyl-hexadecanoyl, anteiso-C17) in the cytosol. anteisoheptadecanoyl-Diacylglycerol kinase, encoded by g.689.peg.5208.
- Glycerol 3-phosphate + proton + fa1coa,Iso-C14:0 CoA Isotetradecanoyl-CoA → 1-isotetradecanoyl-sn-glycerol 3-phosphate (12-methyl-tridecanoyl, iso-C14) + Coenzyme A in the cytosol. isotetradecanoyl-glycerol-3-phosphate O-acyltransferase, encoded by g.689.peg.854 and g.689.peg.3809.
- 1-isotetradecanoyl-sn-glycerol 3-phosphate (12-methyl-tridecanoyl, iso-C14) + fa1coa,Iso-C14:0 CoA Isotetradecanoyl-CoA → Coenzyme A + proton + 1,2-diisotetradecanoyl-sn-glycerol 3-phosphate (12-methyl-tridecanoyl, iso-C14) in the cytosol. isotetradecanoyl-1-acylglycerol-3-phosphate O-acyltransferase, encoded by g.689.peg.882 or g.689.peg.4043 or g.689.peg.4871.
- CTP + proton + 1,2-diisotetradecanoyl-sn-glycerol 3-phosphate (12-methyl-tridecanoyl, iso-C14) → CDP-1,2-diisotetradecanoylglycerol (12-methyl-tridecanoyl, iso-C14) + Diphosphate in the cytosol. isotetradecanoyl-phosphatidate cytidylyltransferase, encoded by g.689.peg.699.
- CDP-1,2-diisotetradecanoylglycerol (12-methyl-tridecanoyl, iso-C14) + Glycerol 3-phosphate → CMP + proton + Phosphatidylglycerophosphate (12-methyltridecanoyl, iso-C14) in the cytosol. isotetradecanoyl-CDPdiacylglycerolsn-glycerol-3-phosphate 3-phosphatidyltransferase, encoded by g.689.peg.2381 or g.689.peg.592.
- Water + Phosphatidylglycerophosphate (12-methyltridecanoyl, iso-C14) → Phosphatidylglycerol (12-methyltridecanoyl, iso-C14) + hydrogenphosphate in the cytosol. isotetradecanoyl-Phosphatidylglycerophosphate phosphohydrolase, encoded by g.689.peg.1261.
- CDP-1,2-diisotetradecanoylglycerol (12-methyl-tridecanoyl, iso-C14) + L-serine → CMP + proton + Phosphatidylserine (12-methyl-tridecanoyl, iso-C14) in the cytosol. isotetradecanoyl-CDPdiacylglycerol-serine O-phosphatidyltransferase, encoded by g.689.peg.4291.
- proton + Phosphatidylserine (12-methyl-tridecanoyl, iso-C14) → carbon dioxide + Phosphatidylethanolamine (12-methyl-tridecanoyl, iso-C14) in the cytosol. isotetradecanoyl-phosphatidylserine decarboxylase, encoded by g.689.peg.428.
- Glycerol 3-phosphate + proton + fa3coa,Iso-C15:0 CoA Isopentadecanoyl-CoA → 1-isopentadecanoyl-sn-glycerol 3-phosphate (13-methyl-tetradecanoyl, iso-C15) + Coenzyme A in the cytosol. isopentadecanoyl-glycerol-3-phosphate O-acyltransferase, encoded by g.689.peg.3809 and g.689.peg.854.
- 1-isopentadecanoyl-sn-glycerol 3-phosphate (13-methyl-tetradecanoyl, iso-C15) + fa3coa,Iso-C15:0 CoA Isopentadecanoyl-CoA → Coenzyme A + proton + 1,2-diisopentadecanoyl-sn-glycerol 3-phosphate (13-methyl-tetradecanoyl, iso-C15) in the cytosol. isopentadecanoyl-1-acylglycerol-3-phosphate O-acyltransferase, encoded by g.689.peg.4871 or g.689.peg.4043 or g.689.peg.882.
- CTP + proton + 1,2-diisopentadecanoyl-sn-glycerol 3-phosphate (13-methyl-tetradecanoyl, iso-C15) → CDP-1,2-diisopentadecanoylglycerol (13-methyl-tetradecanoyl, iso-C15) + Diphosphate in the cytosol. isopentadecanoyl-phosphatidate cytidylyltransferase, encoded by g.689.peg.699.
- CDP-1,2-diisopentadecanoylglycerol (13-methyl-tetradecanoyl, iso-C15) + Glycerol 3-phosphate → CMP + proton + Phosphatidylglycerophosphate (13-methyltetradecanoyl, iso-C15) in the cytosol. isopentadecanoyl-CDPdiacylglycerolsn-glycerol-3-phosphate 3-phosphatidyltransferase, encoded by g.689.peg.2381 or g.689.peg.592.
- Water + Phosphatidylglycerophosphate (13-methyltetradecanoyl, iso-C15) → Phosphatidylglycerol (13-methyltetradecanoyl, iso-C15) + hydrogenphosphate in the cytosol. isopentadecanoyl-Phosphatidylglycerophosphate phosphohydrolase, encoded by g.689.peg.1261.
- CDP-1,2-diisopentadecanoylglycerol (13-methyl-tetradecanoyl, iso-C15) + L-serine → CMP + proton + Phosphatidylserine (13-methyl-tetradecanoyl, iso-C15) in the cytosol. isopentadecanoyl-CDPdiacylglycerol-serine O-phosphatidyltransferase, encoded by g.689.peg.4291.
- proton + Phosphatidylserine (13-methyl-tetradecanoyl, iso-C15) → carbon dioxide + Phosphatidylethanolamine (13-methyl-tetradecanoyl, iso-C15) in the cytosol. isopentadecanoyl-phosphatidylserine decarboxylase, encoded by g.689.peg.428.
- Glycerol 3-phosphate + proton + fa6coa,Iso-C16:0 CoA Isohexadecanoyl-CoA → 1-isohexadecanoyl-sn-glycerol 3-phosphate (14-methyl-pentadecanoyl, iso-C16) + Coenzyme A in the cytosol. isohexadecanoyl-glycerol-3-phosphate O-acyltransferase, encoded by g.689.peg.854 and g.689.peg.3809.
- 1-isohexadecanoyl-sn-glycerol 3-phosphate (14-methyl-pentadecanoyl, iso-C16) + fa6coa,Iso-C16:0 CoA Isohexadecanoyl-CoA → Coenzyme A + proton + 1,2-diisohexadecanoyl-sn-glycerol 3-phosphate (14-methyl-pentadecanoyl, iso-C16) in the cytosol. isohexadecanoyl-1-acylglycerol-3-phosphate O-acyltransferase, encoded by g.689.peg.4871 or g.689.peg.4043 or g.689.peg.882.
- CTP + proton + 1,2-diisohexadecanoyl-sn-glycerol 3-phosphate (14-methyl-pentadecanoyl, iso-C16) → CDP-1,2-diisohexadecanoylglycerol (14-methyl-pentadecanoyl, iso-C16) + Diphosphate in the cytosol. isohexadecanoyl-phosphatidate cytidylyltransferase, encoded by g.689.peg.699.
- CDP-1,2-diisohexadecanoylglycerol (14-methyl-pentadecanoyl, iso-C16) + Glycerol 3-phosphate → CMP + proton + Phosphatidylglycerophosphate (14-methylpentadecanoyl, iso-C16) in the cytosol. isohexadecanoyl-CDPdiacylglycerolsn-glycerol-3-phosphate 3-phosphatidyltransferase, encoded by g.689.peg.592 or g.689.peg.2381.
- Water + Phosphatidylglycerophosphate (14-methylpentadecanoyl, iso-C16) → Phosphatidylglycerol (14-methylpentadecanoyl, iso-C16) + hydrogenphosphate in the cytosol. isohexadecanoyl-Phosphatidylglycerophosphate phosphohydrolase, encoded by g.689.peg.1261.
- CDP-1,2-diisohexadecanoylglycerol (14-methyl-pentadecanoyl, iso-C16) + L-serine → CMP + proton + Phosphatidylserine (14-methyl-pentadecanoyl, iso-C16) in the cytosol. isohexadecanoyl-CDPdiacylglycerol-serine O-phosphatidyltransferase, encoded by g.689.peg.4291.
- proton + Phosphatidylserine (14-methyl-pentadecanoyl, iso-C16) → carbon dioxide + Phosphatidylethanolamine (14-methyl-pentadecanoyl, iso-C16) in the cytosol. isohexadecanoyl-phosphatidylserine decarboxylase, encoded by g.689.peg.428.
- Glycerol 3-phosphate + fa11coa, Iso-C17:0 CoA Isoheptadecanoyl-CoA → 1-isoheptadecanoyl-sn-glycerol 3-phosphate (15-methyl-hexadecanoyl, iso-C17) + Coenzyme A in the cytosol. isoheptadecanoyl-glycerol-3-phosphate O-acyltransferase, encoded by g.689.peg.854 and g.689.peg.3809.
- 1-isoheptadecanoyl-sn-glycerol 3-phosphate (15-methyl-hexadecanoyl, iso-C17) + fa11coa, Iso-C17:0 CoA Isoheptadecanoyl-CoA → Coenzyme A + 1,2-diisoheptadecanoyl-sn-glycerol 3-phosphate (15-methyl-hexadecanoyl, iso-C17) in the cytosol. isoheptadecanoyl-1-acylglycerol-3-phosphate O-acyltransferase, encoded by g.689.peg.882 or g.689.peg.4871 or g.689.peg.4043.
- CTP + proton + 1,2-diisoheptadecanoyl-sn-glycerol 3-phosphate (15-methyl-hexadecanoyl, iso-C17) → CDP-1,2-diisoheptadecanoylglycerol (15-methyl-hexadecanoyl, iso-C17) + Diphosphate in the cytosol. isoheptadecanoyl-phosphatidate cytidylyltransferase, encoded by g.689.peg.699.
- CDP-1,2-diisoheptadecanoylglycerol (15-methyl-hexadecanoyl, iso-C17) + Glycerol 3-phosphate → CMP + proton + Phosphatidylglycerophosphate (15-methyl-hexadecanoyl, iso-C17) in the cytosol. isoheptadecanoyl-CDPdiacylglycerolsn-glycerol-3-phosphate 3-phosphatidyltransferase, encoded by g.689.peg.592 or g.689.peg.2381.
- Water + Phosphatidylglycerophosphate (15-methyl-hexadecanoyl, iso-C17) → Phosphatidylglycerol (15-methyl-hexadecanoyl, iso-C17) + hydrogenphosphate in the cytosol. isoheptadecanoyl-Phosphatidylglycerophosphate phosphohydrolase, encoded by g.689.peg.1261.
- CDP-1,2-diisoheptadecanoylglycerol (15-methyl-hexadecanoyl, iso-C17) + L-serine → CMP + proton + Phosphatidylserine (15-methyl-hexadecanoyl, iso-C17) in the cytosol. isoheptadecanoyl-CDPdiacylglycerol-serine O-phosphatidyltransferase, encoded by g.689.peg.4291.
- proton + Phosphatidylserine (15-methyl-hexadecanoyl, iso-C17) → carbon dioxide + Phosphatidylethanolamine (15-methyl-hexadecanoyl, iso-C17) in the cytosol. isoheptadecanoyl-phosphatidylserine decarboxylase, encoded by g.689.peg.428.
- Water + 1,2-diisoheptadecanoyl-sn-glycerol 3-phosphate (15-methyl-hexadecanoyl, iso-C17) → 1,2-Diisoheptadecanoyl-sn-glycerol + hydrogenphosphate in the cytosol. isoheptadecanoyl-phosphatidic acid phosphatase, no gene assigned.
- 1,2-Diisoheptadecanoyl-sn-glycerol + ATP → ADP + proton + 1,2-diisoheptadecanoyl-sn-glycerol 3-phosphate (15-methyl-hexadecanoyl, iso-C17) in the cytosol. isoheptadecanoyl-Diacylglycerol kinase, encoded by g.689.peg.5208.
- CTP + Glycerol 3-phosphate + proton → CDPglycerol + Diphosphate in the cytosol. glycerol-3-phosphate cytidylyltransferase (EC 2.7.7.39), encoded by unknown gene.
- Flavin adenine dinucleotide oxidized + Glycerol 3-phosphate → Dihydroxyacetone phosphate + Flavin adenine dinucleotide reduced in the cytosol. glycerol 3 phosphate dehydrogenase FAD irreversible, encoded by g.689.peg.4023 or g.689.peg.785.
- CDP-1,2-ditetradecanoylglycerol + L-serine → CMP + proton + phosphatidylserine (ditetradecanoyl, n-C14:0) in the cytosol. Phosphatidylserine syntase (n-C14:0), encoded by g.689.peg.4291.
- proton + phosphatidylserine (ditetradecanoyl, n-C14:0) → carbon dioxide + phosphatidylethanolamine (ditetradecanoyl, n-C14:0) in the cytosol. Phosphatidylserine decarboxylase (n-C14:0), encoded by g.689.peg.428.
- Acetyl-CoA + Water + 2,3,4,5-Tetrahydrodipicolinate ⇌ N Acetyl L 2 amino 6 oxopimelate + Coenzyme A in the cytosol. apolipoprotein N acyl transferase, encoded by g.689.peg.266.
- 1,2-Diacyl-sn-glycerol (didodecanoyl, n-C12:0) + ATP → ADP + proton + 1,2-didodecanoyl-sn-glycerol 3-phosphate in the cytosol. diacylglycerol kinase (n-C12:0), encoded by g.689.peg.5208.
- 1,2-Diacyl-sn-glycerol (ditetradecanoyl, n-C14:0) + ATP → ADP + proton + 1,2-ditetradecanoyl-sn-glycerol 3-phosphate in the cytosol. diacylglycerol kinase (n-C14:0), encoded by g.689.peg.5208.
- 1,2-Diacyl-sn-glycerol (ditetradec-7-enoyl, n-C14:1) + ATP → ADP + proton + 1,2-ditetradec-7-enoyl-sn-glycerol 3-phosphate in the cytosol. diacylglycerol kinase (n-C14:1), encoded by g.689.peg.5208.
- 1,2-Diacyl-sn-glycerol (dihexadecanoyl, n-C16:0) + ATP → ADP + proton + 1,2-dihexadecanoyl-sn-glycerol 3-phosphate in the cytosol. diacylglycerol kinase (n-C16:0) (EC 2.7.1.107), encoded by g.689.peg.5208.
- 1,2-Diacyl-sn-glycerol (dihexadec-9-enoyl, n-C16:1) + ATP → ADP + proton + 1,2-dihexadec-9-enoyl-sn-glycerol 3-phosphate in the cytosol. diacylglycerol kinase (n-C16:1), encoded by g.689.peg.5208.
- 1,2-Diacyl-sn-glycerol (dioctadecanoyl, n-C18:0) + ATP → ADP + proton + 1,2-dioctadecanoyl-sn-glycerol 3-phosphate in the cytosol. diacylglycerol kinase (n-C18:0), encoded by g.689.peg.5208.
- 1,2-Diacyl-sn-glycerol (dioctadec-11-enoyl, n-C18:1) + ATP → ADP + proton + 1,2-dioctadec-11-enoyl-sn-glycerol 3-phosphate in the cytosol. diacylglycerol kinase (n-C18:1), encoded by g.689.peg.5208.
- sn-Glycero-3-phosphocholine + Water → Choline + Glycerol 3-phosphate + proton in the cytosol. Glycerophosphodiester Phosphodiesterase (Glycerophosphocholine) (EC 3.1.4.2, 3.1.4.46), encoded by g.689.peg.4296.
- 1,2-Dianteisopentadecanoyl-sn-glycerol + ATP → ADP + proton + 1,2-dianteisopentadecanoyl-sn-glycerol 3-phosphate (12-methyl-tetradecanoyl, anteiso-C15) in the cytosol. anteisopentadecanoyl-Diacylglycerol kinase, encoded by g.689.peg.5208.
- 1,2-Diisohexadecanoyl-sn-glycerol + ATP → ADP + proton + 1,2-diisohexadecanoyl-sn-glycerol 3-phosphate (14-methyl-pentadecanoyl, iso-C16) in the cytosol. isohexadecanoyl-Diacylglycerol kinase, encoded by g.689.peg.5208.
- 1,2-Diisopentadecanoyl-sn-glycerol + ATP → ADP + proton + 1,2-diisopentadecanoyl-sn-glycerol 3-phosphate (13-methyl-tetradecanoyl, iso-C15) in the cytosol. isopentadecanoyl-Diacylglycerol kinase, encoded by g.689.peg.5208.
- 1,2-Diisotetradecanoyl-sn-glycerol + ATP → ADP + proton + 1,2-diisotetradecanoyl-sn-glycerol 3-phosphate (12-methyl-tridecanoyl, iso-C14) in the cytosol. isotetradecanoyl-Diacylglycerol kinase, encoded by g.689.peg.5208.
- 1-Acyl-sn-glycero-3-phosphoethanolamine (n-C12:0) + Water → laurate + sn-Glycero-3-phosphoethanolamine + proton in the cytosol. Lysophospholipase L1 (2-acylglycerophosphoethanolamine, n-C12:0), encoded by (g.689.peg.846 or g.689.peg.4952) or (g.689.peg.1156 or g.689.peg.3334).
- sn-Glycero-3-phosphoethanolamine + Water → Ethanolamine + Glycerol 3-phosphate + proton in the cytosol. Glycerophosphodiester phosphodiesterase (Glycerophosphoethanolamine) (EC 3.1.4.2, 3.1.4.46), encoded by g.689.peg.4296.
- 1-Acyl-sn-glycero-3-phosphoethanolamine (n-C14:0) + Water → sn-Glycero-3-phosphoethanolamine + proton + tetradecanoate (n-C14:0) in the cytosol. Lysophospholipase L1 (2-acylglycerophosphoethanolamine, n-C14:0), encoded by (g.689.peg.4952 or g.689.peg.846) or (g.689.peg.1156 or g.689.peg.3334).
- 1-Acyl-sn-glycero-3-phosphoethanolamine (n-C14:1) + Water → sn-Glycero-3-phosphoethanolamine + proton + tetradecenoate (n-C14:1) in the cytosol. Lysophospholipase L1 (2-acylglycerophosphoethanolamine, n-C14:1), encoded by (g.689.peg.846 or g.689.peg.4952) or (g.689.peg.3334 or g.689.peg.1156).
- 1-Acyl-sn-glycero-3-phosphoethanolamine (n-C16:0) + Water → sn-Glycero-3-phosphoethanolamine + proton + Hexadecanoate (n-C16:0) in the cytosol. Lysophospholipase L1 (2-acylglycerophosphoethanolamine, n-C16:0), encoded by (g.689.peg.4952 or g.689.peg.846) or (g.689.peg.1156 or g.689.peg.3334).
- 1-Acyl-sn-glycero-3-phosphoethanolamine (n-C16:1) + Water → sn-Glycero-3-phosphoethanolamine + proton + Hexadecenoate (n-C16:1) in the cytosol. Lysophospholipase L1 (2-acylglycerophosphoethanolamine, n-C16:1), encoded by (g.689.peg.4952 or g.689.peg.846) or (g.689.peg.1156 or g.689.peg.3334).
- 1-Acyl-sn-glycero-3-phosphoethanolamine (n-C18:0) + Water → sn-Glycero-3-phosphoethanolamine + proton + octadecanoate (n-C18:0) in the cytosol. Lysophospholipase L1 (2-acylglycerophosphoethanolamine, n-C18:0), encoded by (g.689.peg.846 or g.689.peg.4952) or (g.689.peg.1156 or g.689.peg.3334).
- 1-Acyl-sn-glycero-3-phosphoethanolamine (n-C18:1) + Water → sn-Glycero-3-phosphoethanolamine + proton + octadecenoate (n-C18:1) in the cytosol. Lysophospholipase L1 (2-acylglycerophosphoethanolamine, n-C18:1), encoded by (g.689.peg.846 or g.689.peg.4952) or (g.689.peg.3334 or g.689.peg.1156).
- 1-Acyl-sn-glycero-3-phosphoglycerol (n-C12:0) + Water → laurate + Glycerophosphoglycerol + proton in the cytosol. Lysophospholipase L1 (2-acylglycerophosphoglycerol, n-C12:0), encoded by (g.689.peg.846 or g.689.peg.4952) or (g.689.peg.1156 or g.689.peg.3334).
- Glycerophosphoglycerol + Water → Glycerol 3-phosphate + Glycerol + proton in the cytosol. Glycerophosphodiester phosphodiesterase (Glycerophosphoglycerol) (EC 3.1.4.46), encoded by g.689.peg.4296.
- 1-Acyl-sn-glycero-3-phosphoglycerol (n-C14:0) + Water → Glycerophosphoglycerol + proton + tetradecanoate (n-C14:0) in the cytosol. Lysophospholipase L1 (2-acylglycerophosphoglycerol, n-C14:0), encoded by (g.689.peg.4952 or g.689.peg.846) or (g.689.peg.3334 or g.689.peg.1156).
- 1-Acyl-sn-glycero-3-phosphoglycerol (n-C14:1) + Water → Glycerophosphoglycerol + proton + tetradecenoate (n-C14:1) in the cytosol. Lysophospholipase L1 (2-acylglycerophosphoglycerol, n-C14:1), encoded by (g.689.peg.4952 or g.689.peg.846) or (g.689.peg.1156 or g.689.peg.3334).
- 1-Acyl-sn-glycero-3-phosphoglycerol (n-C16:0) + Water → Glycerophosphoglycerol + proton + Hexadecanoate (n-C16:0) in the cytosol. Lysophospholipase L1 (2-acylglycerophosphoglycerol, n-C16:0), encoded by (g.689.peg.846 or g.689.peg.4952) or (g.689.peg.1156 or g.689.peg.3334).
- 1-Acyl-sn-glycero-3-phosphoglycerol (n-C16:1) + Water → Glycerophosphoglycerol + proton + Hexadecenoate (n-C16:1) in the cytosol. Lysophospholipase L1 (2-acylglycerophosphoglycerol, n-C16:1), encoded by (g.689.peg.846 or g.689.peg.4952) or (g.689.peg.3334 or g.689.peg.1156).
- 1-Acyl-sn-glycero-3-phosphoglycerol (n-C18:0) + Water → Glycerophosphoglycerol + proton + octadecanoate (n-C18:0) in the cytosol. Lysophospholipase L1 (2-acylglycerophosphoglycerol, n-C18:0), encoded by (g.689.peg.846 or g.689.peg.4952) or (g.689.peg.3334 or g.689.peg.1156).
- 1-Acyl-sn-glycero-3-phosphoglycerol (n-C18:1) + Water → Glycerophosphoglycerol + proton + octadecenoate (n-C18:1) in the cytosol. Lysophospholipase L1 (2-acylglycerophosphoglycerol, n-C18:1), encoded by (g.689.peg.4952 or g.689.peg.846) or (g.689.peg.3334 or g.689.peg.1156).
- 2-dodecanoyl-sn-glycerol 3-phosphate + Water → laurate + Glycerol 3-phosphate + 2 proton in the cytosol. Lysophospholipase L2 (2-acylglycerophosphotidate, n-C12:0) (EC 3.1.1.5), encoded by (g.689.peg.846 or g.689.peg.4952) or (g.689.peg.1156 or g.689.peg.3334).
- 2-tetradecanoyl-sn-glycerol 3-phosphate + Water → Glycerol 3-phosphate + 2 proton + tetradecanoate (n-C14:0) in the cytosol. Lysophospholipase L2 (2-acylglycerophosphotidate, n-C14:0) (EC 3.1.1.5), encoded by (g.689.peg.4952 or g.689.peg.846) or (g.689.peg.3334 or g.689.peg.1156).
- 2-tetradec-7-enoyl-sn-glycerol 3-phosphate + Water → Glycerol 3-phosphate + 2 proton + tetradecenoate (n-C14:1) in the cytosol. Lysophospholipase L2 (2-acylglycerophosphotidate, n-C14:1) (EC 3.1.1.5), encoded by (g.689.peg.4952 or g.689.peg.846) or (g.689.peg.3334 or g.689.peg.1156).
- 2-hexadecanoyl-sn-glycerol 3-phosphate + Water → Glycerol 3-phosphate + 2 proton + Hexadecanoate (n-C16:0) in the cytosol. Lysophospholipase L2 (2-acylglycerophosphotidate, n-C16:0) (EC 3.1.1.5), encoded by (g.689.peg.4952 or g.689.peg.846) or (g.689.peg.3334 or g.689.peg.1156).
- 2-hexadec-9-enoyl-sn-glycerol 3-phosphate + Water → Glycerol 3-phosphate + 2 proton + Hexadecenoate (n-C16:1) in the cytosol. Lysophospholipase L2 (2-acylglycerophosphotidate, n-C16:1), encoded by (g.689.peg.4952 or g.689.peg.846) or (g.689.peg.3334 or g.689.peg.1156).
- 2-octadecanoyl-sn-glycerol 3-phosphate + Water → Glycerol 3-phosphate + 2 proton + octadecanoate (n-C18:0) in the cytosol. Lysophospholipase L2 (2-acylglycerophosphotidate, n-C18:0) (EC 3.1.1.5), encoded by (g.689.peg.846 or g.689.peg.4952) or (g.689.peg.1156 or g.689.peg.3334).
- 2-octadec-11-enoyl-sn-glycerol 3-phosphate + Water → Glycerol 3-phosphate + 2 proton + octadecenoate (n-C18:1) in the cytosol. Lysophospholipase L2 (2-acylglycerophosphotidate, n-C18:1), encoded by (g.689.peg.4952 or g.689.peg.846) or (g.689.peg.3334 or g.689.peg.1156).
- 2-Acyl-sn-glycero-3-phosphoethanolamine (n-C12:0) + Water → laurate + sn-Glycero-3-phosphoethanolamine + proton in the cytosol. Lysophospholipase L2 (2-acylglycerophosphoethanolamine, n-C12:0), encoded by (g.689.peg.846 or g.689.peg.4952) or (g.689.peg.3334 or g.689.peg.1156).
- 2-Acyl-sn-glycero-3-phosphoethanolamine (n-C14:0) + Water → sn-Glycero-3-phosphoethanolamine + proton + tetradecanoate (n-C14:0) in the cytosol. Lysophospholipase L2 (2-acylglycerophosphoethanolamine, n-C14:0), encoded by (g.689.peg.846 or g.689.peg.4952) or (g.689.peg.3334 or g.689.peg.1156).
- 2-Acyl-sn-glycero-3-phosphoethanolamine (n-C14:1) + Water → sn-Glycero-3-phosphoethanolamine + proton + tetradecenoate (n-C14:1) in the cytosol. Lysophospholipase L2 (2-acylglycerophosphoethanolamine, n-C14:1), encoded by (g.689.peg.846 or g.689.peg.4952) or (g.689.peg.3334 or g.689.peg.1156).
- 2-Acyl-sn-glycero-3-phosphoethanolamine (n-C16:0) + Water → sn-Glycero-3-phosphoethanolamine + proton + Hexadecanoate (n-C16:0) in the cytosol. Lysophospholipase L2 (2-acylglycerophosphoethanolamine, n-C16:0) (EC 3.1.1.5), encoded by (g.689.peg.846 or g.689.peg.4952) or (g.689.peg.1156 or g.689.peg.3334).
- 2-Acyl-sn-glycero-3-phosphoethanolamine (n-C16:1) + Water → sn-Glycero-3-phosphoethanolamine + proton + Hexadecenoate (n-C16:1) in the cytosol. Lysophospholipase L2 (2-acylglycerophosphoethanolamine, n-C16:1), encoded by (g.689.peg.846 or g.689.peg.4952) or (g.689.peg.1156 or g.689.peg.3334).
- 2-Acyl-sn-glycero-3-phosphoethanolamine (n-C18:0) + Water → sn-Glycero-3-phosphoethanolamine + proton + octadecanoate (n-C18:0) in the cytosol. Lysophospholipase L2 (2-acylglycerophosphoethanolamine, n-C18:0) (EC 3.1.1.5), encoded by (g.689.peg.4952 or g.689.peg.846) or (g.689.peg.3334 or g.689.peg.1156).
- 2-Acyl-sn-glycero-3-phosphoethanolamine (n-C18:1) + Water → sn-Glycero-3-phosphoethanolamine + proton + octadecenoate (n-C18:1) in the cytosol. Lysophospholipase L2 (2-acylglycerophosphoethanolamine, n-C18:1), encoded by (g.689.peg.846 or g.689.peg.4952) or (g.689.peg.1156 or g.689.peg.3334).
- 2-Acyl-sn-glycero-3-phosphoglycerol (n-C12:0) + Water → laurate + Glycerophosphoglycerol + proton in the cytosol. Lysophospholipase L2 (2-acylglycerophosphoglycerol, n-C12:0), encoded by (g.689.peg.4952 or g.689.peg.846) or (g.689.peg.3334 or g.689.peg.1156).
- 2-Acyl-sn-glycero-3-phosphoglycerol (n-C14:0) + Water → Glycerophosphoglycerol + proton + tetradecanoate (n-C14:0) in the cytosol. Lysophospholipase L2 (2-acylglycerophosphoglycerol, n-C14:0), encoded by (g.689.peg.4952 or g.689.peg.846) or (g.689.peg.1156 or g.689.peg.3334).
- 2-Acyl-sn-glycero-3-phosphoglycerol (n-C14:1) + Water → Glycerophosphoglycerol + proton + tetradecenoate (n-C14:1) in the cytosol. Lysophospholipase L2 (2-acylglycerophosphoglycerol, n-C14:1), encoded by (g.689.peg.846 or g.689.peg.4952) or (g.689.peg.3334 or g.689.peg.1156).
- 2-Acyl-sn-glycero-3-phosphoglycerol (n-C16:0) + Water → Glycerophosphoglycerol + proton + Hexadecanoate (n-C16:0) in the cytosol. Lysophospholipase L2 (2-acylglycerophosphoglycerol, n-C16:0), encoded by (g.689.peg.846 or g.689.peg.4952) or (g.689.peg.3334 or g.689.peg.1156).
- 2-Acyl-sn-glycero-3-phosphoglycerol (n-C16:1) + Water → Glycerophosphoglycerol + proton + Hexadecenoate (n-C16:1) in the cytosol. Lysophospholipase L2 (2-acylglycerophosphoglycerol, n-C16:1), encoded by (g.689.peg.846 or g.689.peg.4952) or (g.689.peg.3334 or g.689.peg.1156).
- 2-Acyl-sn-glycero-3-phosphoglycerol (n-C18:0) + Water → Glycerophosphoglycerol + proton + octadecanoate (n-C18:0) in the cytosol. Lysophospholipase L2 (2-acylglycerophosphoglycerol, n-C18:0), encoded by (g.689.peg.846 or g.689.peg.4952) or (g.689.peg.1156 or g.689.peg.3334).
- 2-Acyl-sn-glycero-3-phosphoglycerol (n-C18:1) + Water → Glycerophosphoglycerol + proton + octadecenoate (n-C18:1) in the cytosol. Lysophospholipase L2 (2-acylglycerophosphoglycerol, n-C18:1), encoded by (g.689.peg.4952 or g.689.peg.846) or (g.689.peg.1156 or g.689.peg.3334).
- CTP + O-phosphonatoethanaminium(1-) + proton → CDP-ethanolamine(1-) + Diphosphate in the cytosol. Phosphoethanolamine Cytidyltransferase (EC 2.7.7.14), encoded by g.689.peg.4961.